EMBL GEMs Lactobacillus kunkeei MP2: Transport, extracellular
Organism: Lactobacillus kunkeei MP2
33 reactions and 17 genes.
The model file names no subsystems; reactions are grouped by the subsystem or pathway that their identifiers have in BiGG, VMH, KEGG or MetaCyc, so a group may be only a fragment of its pathway.

1. Acetaldehyde reversible transport
   Acetaldehyde [extracellular space] ⇌ Acetaldehyde [cytosol]
   Genes: none (spontaneous)

2. L alanine reversible transport via proton symport
   L-Alanine [extracellular space] + H+ [extracellular space] ⇌ L-Alanine [cytosol] + H+ [cytosol]
   Genes: WP_034532326.1

3. D arabinose reversible transport
   D Arabinose [extracellular space] ⇌ D Arabinose [cytosol]

4. L arganine reversible transport via proton symport
   L-Arginine [extracellular space] + H+ [extracellular space] → L-Arginine [cytosol] + H+ [cytosol]
   Genes: WP_034532434.1 or (WP_034530913.1 and WP_034532434.1)

5. Butyrate transport via proton symport, reversible
   Butyrate (n-C4:0) [extracellular space] + H+ [extracellular space] ⇌ Butyrate (n-C4:0) [cytosol] + H+ [cytosol]

6. Benzoate transport (diffusion)
   Benzoate [extracellular space] ⇌ Benzoate [cytosol]
   Genes: none (spontaneous)

7. Choline transport via proton symport
   Choline [extracellular space] + H+ [extracellular space] ⇌ Choline [cytosol] + H+ [cytosol]
   Genes: WP_034532571.1

8. CO2 transporter via diffusion
   CO2 [extracellular space] ⇌ CO2 [cytosol]
   Genes: none (spontaneous)

9. Cytidine transport in via sodium symport
   Cytidine [extracellular space] + Sodium [extracellular space] → Cytidine [cytosol] + Sodium [cytosol]
   Genes: WP_034532671.1

10. Deoxyribose transport via ABC system
   ATP [cytosol] + H2O [cytosol] + Deoxyribose [extracellular space] → ADP [cytosol] + H+ [cytosol] + Phosphate [cytosol] + Deoxyribose [cytosol]

11. Ethanolamine transport via diffusion  extracellular
   Ethanolamine [extracellular space] ⇌ Ethanolamine [cytosol]

12. Glyceraldehyde facilitated diffusion
   D-Glyceraldehyde [extracellular space] ⇌ D-Glyceraldehyde [cytosol]
   Genes: WP_080695601.1

13. Glycerol transport via channel
   Glycerol [cytosol] ⇌ Glycerol [extracellular space]
   Genes: WP_034532269.1 or WP_080695601.1

14. Glycine reversible transport via proton symport
   Glycine [extracellular space] + H+ [extracellular space] ⇌ Glycine [cytosol] + H+ [cytosol]
   Genes: WP_034532197.1 or WP_034532326.1 or WP_034532439.1

15. Guanine reversible transport via proton symport
   Guanine [extracellular space] + H+ [extracellular space] → Guanine [cytosol] + H+ [cytosol]
   Genes: WP_034532349.1 or WP_034532705.1

16. H2O transport via diffusion
   H2O [extracellular space] ⇌ H2O [cytosol]
   Genes: none (spontaneous)

17. H2St
   Hydrogen sulfide [extracellular space] ⇌ Hydrogen sulfide [cytosol]
   Genes: none (spontaneous)

18. Hypoxanthine reversible transport via proton symport
   H+ [extracellular space] + Hypoxanthine [extracellular space] → H+ [cytosol] + Hypoxanthine [cytosol]
   Genes: WP_034532349.1 or WP_034532705.1

19. L lactate reversible transport via proton symport
   H+ [extracellular space] + L-Lactate [extracellular space] ⇌ H+ [cytosol] + L-Lactate [cytosol]
   Genes: WP_051961052.1

20. L lysine reversible transport via proton symport
   H+ [extracellular space] + L-Lysine [extracellular space] → H+ [cytosol] + L-Lysine [cytosol]
   Genes: WP_034531484.1

21. Sodium proton antiporter  HNA is 11
   Sodium [cytosol] + H+ [extracellular space] → H+ [cytosol] + Sodium [extracellular space]
   Genes: WP_034530956.1 or WP_034531975.1

22. Nicotinamide acid uptake
   Nicotinamide [extracellular space] → Nicotinamide [cytosol]

23. Ammonia reversible transport
   Ammonium [extracellular space] ⇌ Ammonium [cytosol]
   Genes: WP_034530975.1 (can also be spontaneous)

24. NMN permease
   NMN [extracellular space] → NMN [cytosol]

25. O2 transport  diffusion
   O2 [extracellular space] ⇌ O2 [cytosol]
   Genes: none (spontaneous)

26. Pantothenate reversible transport via proton symport
   H+ [extracellular space] + (R)-Pantothenate [extracellular space] ⇌ H+ [cytosol] + (R)-Pantothenate [cytosol]

27. Putrescine/ornithine antiporter
   Ornithine [cytosol] + Putrescine [extracellular space] ⇌ Putrescine [cytosol] + Ornithine [extracellular space]
   Genes: WP_034531575.1

28. Pyruvate transport in via proton symport
   H+ [extracellular space] + Pyruvate [extracellular space] ⇌ H+ [cytosol] + Pyruvate [cytosol]
   Genes: WP_051961052.1

29. L sorbose reversible transport
   L Sorbose [extracellular space] ⇌ L Sorbose [cytosol]

30. Thymidine transport in via sodium symport
   Sodium [extracellular space] + Thymidine [extracellular space] → Sodium [cytosol] + Thymidine [cytosol]
   Genes: WP_034532671.1

31. Urea transport via facilitate diffusion
   Urea [extracellular space] ⇌ Urea [cytosol]
   Genes: WP_080695601.1

32. Uridine transport in via sodium symport
   Sodium [extracellular space] + Uridine [extracellular space] → Sodium [cytosol] + Uridine [cytosol]
   Genes: WP_034532671.1

33. Xanthosine transport in via proton symport
   H+ [extracellular space] + Xanthosine [extracellular space] ⇌ H+ [cytosol] + Xanthosine [cytosol]